Cardiolipin Biosynthesis CL(i-13:0/i-19:0/i-19:0/i-22:0) (SMP0059428, PW060367)

Organism: Homo sapiens
Category: Disease

Summary:
Cardiolipin (CL) is an important component of the inner mitochondrial membrane where it constitutes about 20% of the total lipid composition. It is essential for the optimal function of numerous enzymes that are involved in mitochondrial energy metabolism. (Wikipedia) Cardiolipin biosynthesis occurs mainly in the mitochondria, but there also exists an alternative synthesis route for CDP-diacylglycerol that takes place in the endoplasmic reticulum. This second route may supplement this pathway. All membrane-localized enzymes are coloured dark green in the image. First, dihydroxyacetone phosphate (or glycerone phosphate) from glycolysis is used by the cytosolic enzyme glycerol-3-phosphate dehydrogenase [NAD(+)] to synthesize sn-glycerol 3-phosphate. Second, the mitochondrial outer membrane enzyme glycerol-3-phosphate acyltransferase esterifies an acyl-group to the sn-1 position of sn-glycerol 3-phosphate to form 1-acyl-sn-glycerol 3-phosphate (lysophosphatidic acid or LPA). Third, the enzyme 1-acyl-sn-glycerol-3-phosphate acyltransferase converts LPA into phosphatidic acid (PA or 1,2-diacyl-sn-glycerol 3-phosphate) by esterifying an acyl-group to the sn-2 position of the glycerol backbone. PA is then transferred to the inner mitochondrial membrane to continue cardiolipin synthesis. Fourth, magnesium-dependent phosphatidate cytidylyltransferase catalyzes the conversion of PA into CDP-diacylglycerol. Fifth, CDP-diacylglycerol--glycerol-3-phosphate 3-phosphatidyltransferase synthesizes phosphatidylglycerophosphate (PGP). Sixth, phosphatidylglycerophosphatase and protein-tyrosine phosphatase dephosphorylates PGP to form phosphatidylglycerol (PG). Last, cardiolipin synthase catalyzes the synthesis of cardiolipin by transferring a phosphatidyl group from a second CDP-diacylglycerol to PG. It requires a divalent metal cation cofactor. Newly synthesized cardiolipins undergo remodeling, a process carried out by the enzyme tafazzin. A mutated tafazzin gene disrupts this post-synthetic remodeling and causes Barth syndrome (BTHS), an X-linked human disease (PMID: 16973164). BTHS patients seem to lack acyl specificity and consequently, many potential cardiolipin species can exist (PMID: 16226238).

Proteins:
Phosphatidate cytidylyltransferase 2 (CDS2, O95674); Cardiolipin synthase (CRLS1, Q9UJA2); CDP-diacylglycerol--glycerol-3-phosphate 3-phosphatidyltransferase, mitochondrial (PGS1, Q32NB8); Glycerol-3-phosphate acyltransferase 1, mitochondrial (GPAM, Q9HCL2); Glycerol-3-phosphate dehydrogenase [NAD(+)], cytoplasmic (GPD1, P21695); Phosphatidylglycerophosphatase and protein-tyrosine phosphatase 1 (PTPMT1, Q8WUK0); 1-acyl-sn-glycerol-3-phosphate acyltransferase epsilon (AGPAT5, Q9NUQ2)

Metabolites:
CDP-DG(i-13:0/i-19:0); CDP-DG(i-19:0/i-22:0); CL(i-13:0/i-19:0/i-19:0/i-22:0); Coenzyme A; Cytidine monophosphate; Cytidine triphosphate; Dihydroxyacetone phosphate; Glycerol 3-phosphate; Hydrogen Ion; Isononadecanoyl-CoA; Isotridecanoyl-CoA; LPA(i-13:0/0:0); NAD; NADH; PA(i-13:0/i-19:0); PG(i-13:0/i-19:0); PGP(i-13:0/i-19:0); Phosphate; Pyrophosphate; Water

Reactions:
1. NADH + Dihydroxyacetone phosphate + Hydrogen Ion => NAD + Glycerol 3-phosphate; catalysed by Glycerol-3-phosphate dehydrogenase [NAD(+)], cytoplasmic (GPD1)
2. Isotridecanoyl-CoA + Glycerol 3-phosphate => Coenzyme A + LPA(i-13:0/0:0); catalysed by Glycerol-3-phosphate acyltransferase 1, mitochondrial (GPAM)
3. LPA(i-13:0/0:0) + Isononadecanoyl-CoA => Coenzyme A + PA(i-13:0/i-19:0); catalysed by 1-acyl-sn-glycerol-3-phosphate acyltransferase epsilon (AGPAT5)
4. Cytidine triphosphate + PA(i-13:0/i-19:0) => CDP-DG(i-13:0/i-19:0) + Pyrophosphate; catalysed by Phosphatidate cytidylyltransferase 2 (CDS2); EC 2.7.7.41
5. CDP-DG(i-13:0/i-19:0) + Glycerol 3-phosphate => PGP(i-13:0/i-19:0) + Cytidine monophosphate; catalysed by CDP-diacylglycerol--glycerol-3-phosphate 3-phosphatidyltransferase, mitochondrial (PGS1); EC 2.7.8.5
6. PGP(i-13:0/i-19:0) + Water => PG(i-13:0/i-19:0) + Phosphate; catalysed by Phosphatidylglycerophosphatase and protein-tyrosine phosphatase 1 (PTPMT1)
7. PG(i-13:0/i-19:0) + CDP-DG(i-19:0/i-22:0) => Cytidine monophosphate + CL(i-13:0/i-19:0/i-19:0/i-22:0); catalysed by Cardiolipin synthase (CRLS1)

Linked pathways:
Glycolysis via Dihydroxyacetone phosphate

References:
PMID 16678169, PMID 21173190, PMID 22409430, PMID 18238778, PMID 16460752, PMID 24549054, PMID 7772607, PMID 14702039, PMID 17974005